pyridoxal 5'-phosphate biosynthesis I in an organism or community that the file does not name
Subsystem of output_pathwaytools_UTI89 (PaulineGHG/aucomana), a genome-scale metabolic model of an organism or community that the file does not name. It holds 7 reactions and 8 genes.

1. 1-deoxyxylulose-5-phosphate synthase (DXS-RXN)
   H+ + pyruvate + D-glyceraldehyde 3-phosphate => 1-deoxy-D-xylulose 5-phosphate + CO2  (cytosol)
   Genes: UTI89_C0443

2. pyridoxal phosphate biosynthetic protein PdxJ (PDXJ-RXN)
   1-deoxy-D-xylulose 5-phosphate + 3-amino-1-hydroxyacetone 1-phosphate => H+ + pyridoxine 5'-phosphate + phosphate + 2 H2O  (cytosol)
   Genes: UTI89_C2885

3. pyridoxamine 5'-phosphate oxidase (PNPOXI-RXN)
   dioxygen + pyridoxine 5'-phosphate => hydrogen peroxide + pyridoxal 5'-phosphate  (cytosol)
   Genes: UTI89_C1829

4. D-erythrose 4-phosphate dehydrogenase (ERYTH4PDEHYDROG-RXN)
   D-erythrose 4-phosphate + NAD+ + H2O => 4-phospho-D-erythronate + NADH + 2 H+  (cytosol)
   Genes: UTI89_C3310

5. erythronate-4-phosphate dehydrogenase (ERYTHRON4PDEHYDROG-RXN)
   NAD+ + 4-phospho-D-erythronate => H+ + (3R)-3-hydroxy-2-oxo-4 phosphooxybutanoate + NADH  (cytosol)
   Genes: UTI89_C2605

6. phosphoserine aminotransferase (PSERTRANSAMPYR-RXN)
   4-phosphooxy-L-threonine + 2-oxoglutarate <=> (3R)-3-hydroxy-2-oxo-4 phosphooxybutanoate + L-glutamate  (cytosol)
   Genes: UTI89_C0978

7. 4-hydroxythreonine-4-phosphate dehydrogenase (RXN-13179)
   4-phosphooxy-L-threonine + NAD+ => 3-amino-1-hydroxyacetone 1-phosphate + CO2 + NADH  (cytosol)
   Genes: (UTI89_C0682) or (UTI89_C0059)

Genes: UTI89_C0443, UTI89_C3310, UTI89_C2605, UTI89_C2885, UTI89_C1829, UTI89_C0978, UTI89_C0682, UTI89_C0059